One subsystem of AGORA2 Enterococcus faecium 7330884 2, a genome-scale metabolic model of Enterococcus faecium 7330884 2, version 2.01: 12 reactions and 18 genes.

- S-Adenosyl-L-homocysteine + H2O ⇌ Adenine + S-Ribosyl-L-homocysteine in the cytosol. S-adenosylhomocysteine nucleosidase reversible (EC 3.2.2.9), encoded by SEM_RS13535 and SEM_RS13535.
- S-Ribosyl-L-homocysteine → 4,5-dihydroxy-2,3-pentanedione + L-homocysteine in the cytosol. S-ribosylhomocysteine cleavage enzyme (EC 4.4.1.21), encoded by SEM_RS13840.
- L-homocysteine + L-serine → L-cystathionine + H2O in the cytosol. Cystathionine Beta-Synthase (EC 4.2.1.22), encoded by 1157423.3.1437_5.peg or 1157423.3.2202_8.peg.
- L-cystathionine + H2O → 2-Oxobutanoate + L-cysteine + Ammonium in the cytosol. Cystathionine G-Lyase (EC 4.4.1.1), encoded by SEM_RS13835.
- L-cysteine + H2O → Hydrogen sulfide + Ammonium + Pyruvate in the cytosol. Cysteine Desulfhydrase (EC 4.4.1.1), encoded by SEM_RS13835 or SEM_RS06960.
- O-Acetyl-L-serine + Hydrogen sulfide → Acetate + L-cysteine + H+ in the cytosol. cysteine synthase (EC 2.5.1.47), encoded by 1157423.3.1437_5.peg or 1157423.3.2202_8.peg.
- O-Acetyl-L-serine + Reduced thioredoxin + thiosulfate(2-) ⇌ Acetate + L-cysteine + H+ + Sulfite + Oxidized thioredoxin in the cytosol. cysteine synthase (Thiosulfate) (EC 2.5.1.47), encoded by SEM_RS10165.
- L-Methionine Sulfoxide + Reduced thioredoxin ⇌ H2O + L-methionine + Oxidized thioredoxin in the cytosol. L-methionine-S-oxide reductase, reversible (EC 1.8.4.13, 1.8.4.14), encoded by SEM_RS14400 or SEM_RS11055 or SEM_RS04500.
- ATP + H2O + L-methionine → S-Adenosyl-L-methionine + phosphate + Diphosphate in the cytosol. Methionine Adenosyltransferase (EC 2.5.1.6), encoded by SEM_RS05310.
- 5 Methyltetrahydropteroyltri L glutamate + L-homocysteine → L-methionine + Tetrahydropteroyltri L glutamate in the cytosol. 5 methyltetrahydropteroyltriglutamate homocysteine S methyltransferase (EC 2.1.1.14), encoded by 1157423.3.1178_20.peg or 1157423.3.1987_20.peg.
- Acetyl-CoA + L-serine → O-Acetyl-L-serine + CoA in the cytosol. Serine acetyltransferase (EC 2.3.1.30), encoded by 1157423.3.2195_3.peg or 1157423.3.2273_1.peg or 1157423.3.2294_2.peg.
- L-serine → Ammonium + Pyruvate in the cytosol. L-Serine Ammonia-Lyase Ec:4.3.1.17, encoded by SEM_RS06010 and SEM_RS06015.

Subsystem: Methionine and cysteine metabolism